One subsystem of AGORA 1.03 Ruminococcus callidus ATCC 2776001, a genome-scale metabolic model of Ruminococcus callidus ATCC 2776001: 11 reactions and 9 genes.

1. acyl-carrier protein synthase, EC 2.7.8.7
   apoprotein + CoA -> acyl carrier protein + H+ + adenosine 3,5-bismonophosphate(4-)  (cytosol)
   Genes: g.215865.CDS.1693

2. 2 dehydropantoate formaldehyde lyase 3 methyl 2 oxobutanoate forming
   2-Dehydropantoate <-> 3-methyl-2-oxobutanoate + formaldehyde  (cytosol)
   Genes: g.215865.CDS.540

3. 3-methyl-2-oxobutanoate hydroxymethyltransferase, EC 2.1.2.11
   3-methyl-2-oxobutanoate + H2O + 5,10-Methylenetetrahydrofolate -> 2-Dehydropantoate + 5,6,7,8-Tetrahydrofolate  (cytosol)
   Genes: g.215865.CDS.103 or g.215865.CDS.540

4. 2 dehydropantoate 2 reductase
   2-Dehydropantoate + H+ + NADPH <-> NADP+ + (R)-Pantoate  (cytosol)
   Genes: g.215865.CDS.849

5. pantothenate synthase, EC 6.3.2.1
   beta-alanine + ATP + (R)-Pantoate -> AMP + H+ + (R)-Pantothenate + Diphosphate  (cytosol)
   Genes: g.215865.CDS.240

6. Pantothenate Kinase, EC 2.7.1.33
   ATP + (R)-Pantothenate -> D-4-Phosphopantothenate + ADP + H+  (cytosol)
   Genes: g.215865.CDS.1457

7. Phosphopantothenate-Cysteine Ligase, EC 6.3.2, 6.3.2.5
   D-4-Phosphopantothenate + ATP + L-cysteine -> N-((R)-4-Phosphopantothenoyl)-L-cysteine + AMP + H+ + Diphosphate  (cytosol)
   Genes: g.215865.CDS.179

8. Phosphopantothenoylcysteine Decarboxylase, EC 4.1.1.36
   N-((R)-4-Phosphopantothenoyl)-L-cysteine + H+ -> CO2 + Pantetheine 4-phosphate  (cytosol)
   Genes: g.215865.CDS.179 and g.215865.CDS.179

9. Phosphopantetheine Adenylyltransferase (Ec 2.7.7.3)
   ATP + H+ + Pantetheine 4-phosphate -> Dephospho-CoA + Diphosphate  (cytosol)
   Genes: g.215865.CDS.950

10. Dephospho Coenzyme A Kinase, EC 2.7.1.24
   ATP + Dephospho-CoA -> ADP + CoA + H+  (cytosol)
   Genes: g.215865.CDS.2246

11. (R)-4-Phosphopantothenate:L-Cysteine Ligase Ec:6.3.2.5
   D-4-Phosphopantothenate + CTP + L-cysteine -> N-((R)-4-Phosphopantothenoyl)-L-cysteine + CMP + H+ + Diphosphate  (cytosol)
   Genes: g.215865.CDS.179

Genes: g.215865.CDS.540, g.215865.CDS.1693, g.215865.CDS.2246, g.215865.CDS.849, g.215865.CDS.103, g.215865.CDS.240, g.215865.CDS.1457, g.215865.CDS.179, g.215865.CDS.950

Subsystem: CoA synthesis